# Cardiolipin Biosynthesis CL(8:0/a-15:0/i-18:0/i-22:0) (PW573979)

Organism: Bos taurus
Category: Metabolic
Propagated by homology from PW365185

## Summary
Cardiolipin (CL) is an important component of the inner mitochondrial membrane where it constitutes about 20% of the total lipid composition. It is essential for the optimal function of numerous enzymes that are involved in mitochondrial energy metabolism (Wikipedia). Cardiolipin biosynthesis occurs mainly in the mitochondria, but there also exists an alternative synthesis route for CDP-diacylglycerol that takes place in the endoplasmic reticulum. This second route may supplement this pathway. All membrane-localized enzymes are coloured dark green in the image. First, dihydroxyacetone phosphate (or glycerone phosphate) from glycolysis is used by the cytosolic enzyme glycerol-3-phosphate dehydrogenase [NAD(+)] to synthesize sn-glycerol 3-phosphate. Second, the mitochondrial outer membrane enzyme glycerol-3-phosphate acyltransferase esterifies an acyl-group to the sn-1 position of sn-glycerol 3-phosphate to form 1-acyl-sn-glycerol 3-phosphate (lysophosphatidic acid or LPA). Third, the enzyme 1-acyl-sn-glycerol-3-phosphate acyltransferase converts LPA into phosphatidic acid (PA or 1,2-diacyl-sn-glycerol 3-phosphate) by esterifying an acyl-group to the sn-2 position of the glycerol backbone. PA is then transferred to the inner mitochondrial membrane to continue cardiolipin synthesis. Fourth, magnesium-dependent phosphatidate cytidylyltransferase catalyzes the conversion of PA into CDP-diacylglycerol. Fifth, CDP-diacylglycerol--glycerol-3-phosphate 3-phosphatidyltransferase synthesizes phosphatidylglycerophosphate (PGP). Sixth, phosphatidylglycerophosphatase and protein-tyrosine phosphatase dephosphorylates PGP to form phosphatidylglycerol (PG). Last, cardiolipin synthase catalyzes the synthesis of cardiolipin by transferring a phosphatidyl group from a second CDP-diacylglycerol to PG. It requires a divalent metal cation cofactor.

## Reactions among these elements
1. Dihydroxyacetone phosphate + NADH => Glycerol 3-phosphate + NAD; catalysed by Glycerol-3-phosphate dehydrogenase [NAD(+)], cytoplasmic (GPD1)
2. Octanoyl-CoA + Glycerol 3-phosphate => Coenzyme A + LysoPA(8:0/0:0); catalysed by Glycerol-3-phosphate acyltransferase (GNPAT)
3. LysoPA(8:0/0:0) + Anteisopentadecanoyl-CoA => Coenzyme A + PA(8:0/a-15:0); catalysed by 1-Acyl-sn-glycerol-3-phosphate acyltransferase epsilon

## Proteins
Glycerol-3-phosphate dehydrogenase [NAD(+)], cytoplasmic (GPD1, Q5EA88); Glycerol-3-phosphate dehydrogenase [NAD(+)], cytoplasmic (GPD1, Q2HJE6); Phosphatidate cytidylyltransferase 2 (CDS2, A0JNC1); CDP-diacylglycerol--glycerol-3-phosphate 3-phosphatidyltransferase, mitochondrial (PGS1, Q2KJ28); Glycerol-3-phosphate acyltransferase; 1-Acyl-sn-glycerol-3-phosphate acyltransferase epsilon; Phosphatidylglycerophosphatase and protein-tyrosine phosphatase 1; Cardiolipin synthase

## Genes in the diagram
GPAM, AGPAT4, PTPMT1, CRLS1

## Metabolites
Anteisopentadecanoyl-CoA; CDP-DG(i-18:0/i-22:0); Coenzyme A; Cytidine monophosphate; Cytidine triphosphate; Dihydroxyacetone phosphate; Glycerol 3-phosphate; Hydrogen Ion; LysoPA(8:0/0:0); NAD; NADH; Octanoyl-CoA; PA(8:0/a-15:0); PG(16:0/16:0); Phosphate; Pyrophosphate; Water